54571.0 (lanl/friendlyNets): Histidine metabolism
Organism: Streptomyces venezuelae
16 reactions and 29 genes.
The model file names no subsystems; reactions are grouped by the subsystem or pathway that their identifiers have in BiGG, VMH, KEGG or MetaCyc, so a group may be only a fragment of its pathway.

1. 5-Amino-2-oxopentanoate:2-oxoglutarate aminotransferase, EC 2.6.1.9
   L-histidinol-phosphate + 2-Oxoglutarate ⇌ imidazole acetol-phosphate + L-Glutamate  (cytosol)
   Genes: WP_015034910.1 and WP_015032912.1

2. N-Formyl-L-glutamate amidohydrolase, EC 3.5.1.68
   H2O + N-Formyl-L-glutamate ⇌ L-Glutamate + Formate  (cytosol)
   Genes: WP_015037880.1 or WP_041662734.1 or WP_015034306.1 or WP_078508830.1 or WP_041663916.1

3. 1-(5-phospho-D-ribosyl)-ATP:diphosphate phospho-alpha-D-ribosyl-transferase, EC 2.4.2.17
   ATP + PRPP → Phosphoribosyl-ATP + PPi + H+  (cytosol)
   Genes: WP_015032241.1

4. Phosphoribosyl-ATP pyrophosphohydrolase, EC 3.6.1.31
   H2O + Phosphoribosyl-ATP → PPi + 2 H+ + Phosphoribosyl-AMP  (cytosol)
   Genes: WP_015032242.1

5. 1-(5-phospho-D-ribosyl)-AMP 1,6-hydrolase, EC 3.5.4.19
   Phosphoribosyl-AMP + H2O ⇌ phosphoribosylformiminoaicar-phosphate  (cytosol)
   Genes: WP_015032902.1

6. N-(5'-Phospho-D-ribosylformimino)-5-amino-1- (5''-phospho-D-ribosyl)-4-imidazolecarboxamide ketol-isomerase, EC 5.3.1.16
   H+ + phosphoribosylformiminoaicar-phosphate ⇌ phosphoribulosylformimino-AICAR-phosphate  (cytosol)
   Genes: WP_015032908.1

7. Imidazole-glycerol-3-phosphate synthase, EC 2.4.2.-, 4.1.3.-, 4.3.2.10
   L-Glutamine + phosphoribulosylformimino-AICAR-phosphate → D-erythro-imidazol-glycerol-phosphate + L-Glutamate + 2 H+ + AICAR  (cytosol)
   Genes: WP_015032906.1 or WP_015032909.1

8. D-erythro-1-(Imidazol-4-yl)glycerol 3-phosphate hydro-lyase, EC 4.2.1.19
   D-erythro-imidazol-glycerol-phosphate → H2O + imidazole acetol-phosphate  (cytosol)
   Genes: WP_015032911.1

9. L-Histidinol-phosphate phosphohydrolase, EC 3.1.3.15
   H2O + L-histidinol-phosphate → L-Histidinol + Phosphate  (cytosol)
   Genes: WP_015036048.1

10. L-Histidinol:NAD+ oxidoreductase, EC 1.1.1.23
   NAD + L-Histidinol ⇌ L-Histidinal + NADH + H+  (cytosol)
   Genes: WP_015032913.1

11. L-Histidinal:NAD+ oxidoreductase, EC 1.1.1.23
   H2O + NAD + L-Histidinal → NADH + 2 H+ + L-Histidine  (cytosol)
   Genes: WP_015032913.1

12. L-histidine ammonia-lyase (urocanate-forming), EC 4.3.1.3
   L-Histidine → Urocanate + NH3  (cytosol)
   Genes: WP_015035790.1

13. 4,5-Dihydro-4-oxo-5-imidazolepropanoate hydro-lyase, EC 4.2.1.49
   H+ + 4-Imidazolone-5-propanoate ⇌ H2O + Urocanate  (cytosol)
   Genes: WP_015034024.1

14. 4-imidazolone-5-propanoate amidohydrolase, EC 3.5.2.7
   4-Imidazolone-5-propanoate + H2O + H+ → N-Formimino-L-glutamate  (cytosol)
   Genes: WP_051026072.1

15. N-Formimino-L-glutamate iminohydrolase, EC 3.5.3.13
   N-Formimino-L-glutamate + H2O ⇌ N-Formyl-L-glutamate + NH3  (cytosol)
   Genes: WP_015034022.1

16. Imidazole acetaldehyde:NAD+ oxidoreductase, EC 1.2.1.3
   Imidazole acetaldehyde + H2O + NAD → 4-Imidazoleacetate + NADH + 2 H+  (cytosol)
   Genes: WP_015033243.1 or WP_015032527.1 or WP_015034291.1 or WP_015035649.1 or WP_015031406.1 or WP_041662596.1 or WP_015035767.1 or WP_015038326.1 or WP_015035766.1